Gut microbiome atlas model msp_0078: Phosphonate and phosphinate metabolism
Organism: Prevotella sp. CAG:732 (metagenomic species pangenome msp_0078)
3 reactions.
The model file names no subsystems; reactions are grouped by the subsystem or pathway that their identifiers have in BiGG, VMH, KEGG or MetaCyc, so a group may be only a fragment of its pathway.

- CTP + H+ + 2-Trimethylaminoethylphosphonate <=> PPi + CMP-2-trimethylaminoethylphosphonate in the cytosol. CTP:choline-phosphate cytidylyltransferase (EC 2.7.7.15), no gene assigned.
- Pyruvate + Ciliatine <=> L-Alanine + Phosphonoacetaldehyde in the cytosol. (2-Aminoethyl)phosphonate:pyruvate aminotransferase (EC 2.6.1.37), no gene assigned.
- Acetyl-CoA + Demethylphosphinothricin <=> CoA + N-Adpt in the cytosol. acetyl-CoA:demethylphosphinothricin N-acetyltransferase (EC 2.3.1.-, 2.3.1.183), no gene assigned.